One subsystem of SRR9274835.asm1 (Gibbons-Lab/2021_microbiome_course_data), a genome-scale metabolic model of an organism or community that the file does not name: 3 reactions and 2 genes.
The model file names no subsystems; reactions are grouped by the subsystem or pathway that their identifiers have in BiGG, VMH, KEGG or MetaCyc, so a group may be only a fragment of its pathway.

1. L-aspartate oxidase, EC 1.4.1.21
   L-Aspartate + NAD+ → 2 H+ + Iminoaspartate + NADH  (cytosol)
   Genes: k141_381_212
   Rhea 42440, 42441; KEGG R07410; MetaNetX MNXR96089

2. L-aspartate oxidase, EC 1.4.1.21
   L-Aspartate + NADP+ → 2 H+ + Iminoaspartate + NADPH  (cytosol)
   Genes: k141_381_212
   Rhea 42444, 42445; KEGG R07407; MetaNetX MNXR96090

3. NAPRTase (rev), EC 2.4.2.11
   H+ + Nicotinate + 5-Phospho-alpha-D-ribose 1-diphosphate ⇌ Nicotinate D-ribonucleotide + Diphosphate  (cytosol)
   Genes: k141_111_156
   Rhea 13393, 13394; MetaNetX MNXR101910

Genes: k141_381_212, k141_111_156

Subsystem: Nicotinate and nicotinamide metabolism